Naphthalene degradation - Curtobacterium sp. SGAir0471
KEGG pathway cug00626
Organism: Curtobacterium sp. SGAir0471 (Prokaryotes > Bacteria > Actinomycetota > Curtobacterium)
Genes are placed on KEGG's reference pathway by orthology. The organism may not use every step.
Class: Metabolism > Xenobiotics biodegradation and metabolism

Reactions:
1-Hydroxymethylnaphthalene => 1-Naphthaldehyde. 1-Hydroxymethylnaphthalene + NAD+ <=> 1-Naphthaldehyde + NADH + H+ (R06917, EC 1.1.1.1). Catalysed by alcohol dehydrogenase, propanol-preferring: C1N91_01190, C1N91_08315.
(2-Naphthyl)methanol => 2-Naphthaldehyde. (2-Naphthyl)methanol + NAD+ <=> 2-Naphthaldehyde + NADH + H+ (R06927, EC 1.1.1.1). Catalysed by alcohol dehydrogenase, propanol-preferring: C1N91_01190, C1N91_08315.
